Terpenoid backbone biosynthesis in Enterococcus faecalis T17
Subsystem of AGORA2 Enterococcus faecalis T17, a genome-scale metabolic model of Enterococcus faecalis T17, version 2.01. It holds 12 reactions and 6 genes.

- Glyceraldehyde 3-phosphate + H+ + Pyruvate → CO2 + 1-deoxy-D-xylulose 5-phosphate in the cytosol. 1-deoxy-D-xylulose 5-phosphate synthase (EC 4.1.3.37), no gene assigned.
- 1-deoxy-D-xylulose 5-phosphate + H+ + NADPH → 2-C-methyl-D-erythritol 4-phosphate + NADP+ in the cytosol. 1-deoxy-D-xylulose reductoisomerase (EC 1.1.1.267), no gene assigned.
- 2-C-methyl-D-erythritol 4-phosphate + CTP + H+ → 4-(cytidine 5-diphospho)-2-C-methyl-D-erythritol + Diphosphate in the cytosol. 2-C-methyl-D-erythritol 4-phosphate cytidylyltransferase (EC 2.7.7.60), encoded by WMQ_RS13555.
- 4-(cytidine 5-diphospho)-2-C-methyl-D-erythritol + ATP → 2-phospho-4-(cytidine 5-diphospho)-2-C-methyl-D-erythritol + ADP + H+ in the cytosol. 4-(cytidine 5-diphospho)-2-C-methyl-D-erythritol kinase (EC 2.7.1.148), encoded by WMQ_RS04005.
- 2-phospho-4-(cytidine 5-diphospho)-2-C-methyl-D-erythritol → 2-C-methyl-D-erythritol 2,4-cyclodiphosphate + CMP in the cytosol. 2-C-methyl-D-erythritol 2,4-cyclodiphosphate synthase (EC 4.6.1.12), encoded by WMQ_RS03960.
- 2-C-methyl-D-erythritol 2,4-cyclodiphosphate + NADH → 1-hydroxy-2-methyl-2-(E)-butenyl 4-diphosphate + H2O + NAD+ in the cytosol. 2C-methyl-D-erythritol 2,4 cyclodiphosphate dehydratase (EC 1.17.7.1), no gene assigned.
- 1-hydroxy-2-methyl-2-(E)-butenyl 4-diphosphate + H+ + NADH → Dimethylallyl diphosphate + H2O + NAD+ in the cytosol. 1-hydroxy-2-methyl-2-(E)-butenyl 4-diphosphate reductase (dmpp) (EC 1.17.1.2), no gene assigned.
- 2-trans,6-trans,10-trans-geranylgeranyl diphosphate(3-) + Isopentenyl diphosphate → all-trans-Pentaprenyl diphosphate + Diphosphate in the cytosol. geranylgeranyltranstransferase (EC 2.5.1.81), encoded by (WMQ_RS13285 or WMQ_RS17695) or WMQ_RS17690.
- Isopentenyl diphosphate + all-trans-Pentaprenyl diphosphate → all-trans-Hexaprenyl diphosphate + Diphosphate in the cytosol. trans-pentaprenyltranstransferase (EC 2.5.1.90), encoded by (WMQ_RS17695 or WMQ_RS13285) or WMQ_RS17690.
- all-trans-Hexaprenyl diphosphate + Isopentenyl diphosphate → all-trans-Heptaprenyl diphosphate + Diphosphate in the cytosol. trans-hexaprenyltranstransferase (EC 2.5.1.30), encoded by (WMQ_RS17695 or WMQ_RS13285) and WMQ_RS17690.
- all-trans-Heptaprenyl diphosphate + Isopentenyl diphosphate → all-trans-Octaprenyl diphosphate + Diphosphate in the cytosol. all-trans-Heptaprenyltransferase (EC 2.5.1.90), no gene assigned.
- Farnesyl diphosphate + 4 Isopentenyl diphosphate → all-trans-Heptaprenyl diphosphate + 4 Diphosphate in the cytosol. prenyl transferase (EC 2.5.1.30), no gene assigned.

Genes: WMQ_RS04005, WMQ_RS13285, WMQ_RS17695, WMQ_RS17690, WMQ_RS03960, WMQ_RS13555